AGORA2 Enterococcus faecalis B4638: Starch and sucrose metabolism
Organism: Enterococcus faecalis B4638
10 reactions and 12 genes.

1. 1,4-beta-D-Glucan glucohydrolase, EC 3.2.1.21
   cellobiose + H2O → 2 D-glucose  (cytosol)
   Genes: SQM_RS10905 or SQM_RS10880 or SQM_RS09745 or SQM_RS12655

2. beta-glucosidase (methyl-alpha-D-glucoside), EC 3.2.1.21
   H2O + alpha-Methyl-D-glucoside ⇌ D-glucose + methanol  (cytosol)
   Genes: SQM_RS12655 or SQM_RS10905 or SQM_RS09745 or SQM_RS10880

3. beta-glucosidase, EC 3.2.1.21
   H2O + beta-Methylglucoside ⇌ D-glucose + methanol  (cytosol)
   Genes: SQM_RS10905 or SQM_RS10880 or SQM_RS09745 or SQM_RS12655

4. Maltose phosphorylase, EC 2.4.1.8
   Maltose + phosphate ⇌ beta D-Glucose 1-phosphate + D-glucose  (cytosol)
   Genes: SQM_RS09440 and unknown gene

5. alpha,alpha-Trehalose:orthophosphate beta-D-glucosyltransferase, EC 2.4.1.64
   phosphate + Trehalose ⇌ beta D-Glucose 1-phosphate + D-glucose  (cytosol)
   Genes: SQM_RS09440 and unknown gene

6. beta-fructofuranosidase, EC 3.2.1.26
   H2O + Sucrose 6-phosphate → D-Fructose + D-Glucose 6-phosphate  (cytosol)

7. trehalose 6-phosphate:phosphate b-D-glucosyltransferase, EC 2.4.1.216
   phosphate + alpha,alpha-Trehalose 6-phosphate ⇌ D-Glucose 1-phosphate + D-Glucose 6-phosphate  (cytosol)
   Genes: SQM_RS20115

8. Alpha-Glucosidase, EC 3.2.1.20
   H2O + Maltose → 2 D-glucose  (cytosol)
   Genes: SQM_RS11430 or SQM_RS13675

9. maltose-6-phosphate hydrolase, EC 3.2.1.122
   H2O + Maltose 6-phosphate → D-Glucose 6-phosphate + D-glucose  (cytosol)

10. maltose O-acetyltransferase, EC 2.3.1.79
   Acetyl-CoA + Maltose ⇌ Acetyl-maltose + CoA  (cytosol)
   Genes: SQM_RS18990 or SQM_RS05210 or SQM_RS10045 or SQM_RS19170